Path2Models BMID000000142016: Glyoxylate and dicarboxylate metabolism
Organism: Sulfolobus islandicus (strain Y.N.15.51 / Yellowstone #2)
27 reactions and 42 genes.
The model assigns no subsystems; reactions are grouped by the KEGG pathway of their KEGG reaction, so a group may be only a fragment of its pathway. Arrows are two-way because the pipeline did not curate directions.

1. isocitrate hydro-lyase (cis-aconitate-forming) (MNXR30609_i), EC 4.2.1.3
   H2O + cis-aconitate(3-) <-> isocitrate(3-)  (intracellular)
   Genes: acnA [YN1551_1731]
   KEGG R01900

2. isocitrate glyoxylate-lyase (succinate-forming) (MNXR31733_i), EC 4.1.3.1
   isocitrate(3-) <-> succinate(2-) + glyoxylate  (intracellular)
   Genes: aceA [YN1551_2349]
   KEGG R00479

3. acetyl-CoA:glyoxylate C-acetyltransferase (thioester-hydrolysing, carboxymethyl-forming) (MNXR3388_i), EC 2.3.3.9, 4.1.3.2
   H2O + acetyl-CoA(4-) + glyoxylate <-> H(+) + CoA + (S)-malate  (intracellular)
   Genes: YN1551_RS11385 [YN1551_2350] or MetaCyc_GHVO_2430_MONOMER
   KEGG R00472

4. (S)-malate:NAD+ oxidoreductase (MNXR3464_i), EC 1.1.1.299, 1.1.1.37, 1.1.1.38
   H(+) + NADH(2-) + oxaloacetate <-> NAD(+) + (S)-malate  (intracellular)
   Genes: YN1551_RS14835 [YN1551_3092] or MetaCyc_GHVO_1293_MONOMER
   KEGG R00342

5. Formate:NAD+ oxidoreductase (MNXR2200_i), EC 1.2.1.2
   formate + NAD(+) <-> NADH(2-) + CO(2)  (intracellular)
   Genes: fdhF [YN1551_0286] or fdhF [YN1551_1662] or MetaCyc_GHVO_295_MONOMER or MetaCyc_GHVO_1726_MONOMER
   KEGG R00519

6. glycine synthase (MNXR2758_i), EC 1.4.4.2, 1.8.1.4, 2.1.2.10
   glycine + (6S)-5,6,7,8-tetrahydrofolate + NAD(+) <-> NADH(2-) + CO(2) + NH4(+) + (6R)-5,10-methylenetetrahydrofolate  (intracellular)
   Genes: gcvH [YN1551_1562] or gcvH [YN1551_1697] or gcvT [YN1551_1561] or MetaCyc_GHVO_1619_MONOMER
   KEGG R01221

7. Formate:ferricytochrome-b1 oxidoreductase (MNXR59452_i), EC 1.2.2.1
   H(+) + CO(2) + ferrocytochrome b1 <-> formate + ferricytochrome b1  (intracellular)
   Genes: MetaCyc_GHVO_295_MONOMER or MetaCyc_GHVO_1726_MONOMER
   KEGG R03146

8. 10-Formyltetrahydrofolate amidohydrolase (MNXR2317_i), EC 3.5.1.10
   H2O + 10-formyltetrahydrofolate(2-) <-> H(+) + formate + (6S)-5,6,7,8-tetrahydrofolate  (intracellular)
   KEGG R00944

9. Formamide amidohydrolase (MNXR2273_i), EC 3.5.1.49
   formamide + H2O <-> NH4(+) + formate  (intracellular)
   Genes: MetaCyc_GHVO_269_MONOMER
   KEGG R00524

10. L-Glutamate:ammonia ligase (ADP-forming) (MNXR32767_i), EC 6.3.1.2
   H(+) + L-glutamine zwitterion + ADP + phosphate <-> NH4(+) + ATP + L-glutamate  (intracellular)
   Genes: glnA [YN1551_1072] or YN1551_RS13605 [YN1551_2839] or YN1551_RS14945 [YN1551_3117] or MetaCyc_GHVO_1109_MONOMER or MetaCyc_GHVO_2938_MONOMER or MetaCyc_GHVO_3217_MONOMER
   KEGG R00253

11. 5,10-Methylenetetrahydrofolate:glycine hydroxymethyltransferase (MNXR2619_i), EC 2.1.2.1
   (6R)-5,10-methylenetetrahydrofolate + H2O + glycine <-> L-serine + (6S)-5,6,7,8-tetrahydrofolate  (intracellular)
   Genes: glyA [YN1551_1249] or gcvT [YN1551_1561] or MetaCyc_GHVO_1294_MONOMER
   KEGG R00945

12. L-Serine:glyoxylate aminotransferase (MNXR5465_i), EC 2.6.1.45
   L-serine + glyoxylate <-> glycine + 3-hydroxypyruvate  (intracellular)
   Genes: glyA [YN1551_1249]
   KEGG R00588

13. D-Glycerate:NADP+ 2-oxidoreductase (MNXR3016_i), EC 1.1.1.79, 1.1.1.81, 1.1.1.92
   H(+) + 3-hydroxypyruvate + NADPH <-> D-glycerate + NADP(+)  (intracellular)
   Genes: MetaCyc_GHVO_1407_MONOMER
   KEGG R01392

14. D-Glycerate:NAD+ 2-oxidoreductase (MNXR2769_i), EC 1.1.1.26, 1.1.1.29, 1.1.1.79, 1.1.1.81
   H(+) + NADH(2-) + 3-hydroxypyruvate <-> D-glycerate + NAD(+)  (intracellular)
   KEGG R01388

15. Glycolate:NAD+ oxidoreductase (MNXR2759_i), EC 1.1.1.26, 1.1.1.29, 1.1.1.79
   H(+) + NADH(2-) + glyoxylate <-> glycolate + NAD(+)  (intracellular)
   Genes: YN1551_RS02765 [YN1551_0570] or YN1551_RS02770 [YN1551_0571]
   KEGG R00717

16. Glycolate:oxygen 2-oxidoreductase (MNXR2764_i), EC 1.1.3.-, 1.1.3.15
   hydrogen peroxide + glyoxylate <-> glycolate + dioxygen  (intracellular)
   Genes: YN1551_RS02765 [YN1551_0570] or YN1551_RS02770 [YN1551_0571]
   KEGG R00475

17. glycolate:NADP+ oxidoreductase (MNXR2760_i), EC 1.1.1.26, 1.1.1.79
   H(+) + NADPH + glyoxylate <-> glycolate + NADP(+)  (intracellular)
   Genes: YN1551_RS02765 [YN1551_0570] or YN1551_RS02770 [YN1551_0571]
   KEGG R00465

18. glycolate:acceptor 2-oxidoreductase (MNXR56637_i), EC 1.1.99.14
   AH2 + glyoxylate <-> glycolate + an oxidized electron acceptor  (intracellular)
   Genes: YN1551_RS02765 [YN1551_0570] or YN1551_RS02770 [YN1551_0571]
   KEGG R00476

19. D-Ribulose 1,5-bisphosphate oxygenase (MNXR13127_i), EC 4.1.1.-, 4.1.1.39
   2 H(+) + 3-phospho-D-glycerate + 2-phosphonatoglycolate(3-) <-> D-ribulose 1,5-bisphosphate(4-) + dioxygen  (intracellular)
   Genes: YN1551_RS12520 [YN1551_2611]
   KEGG R03140

20. citrate hydro-lyase (cis-aconitate-forming) (MNXR443_i), EC 4.2.1.3, 4.2.1.4
   H2O + cis-aconitate(3-) <-> citrate  (intracellular)
   Genes: acnA [YN1551_1731] or MetaCyc_GHVO_1799_MONOMER
   KEGG R01325

21. acetyl-CoA:oxaloacetate C-acetyltransferase (thioester-hydrolysing) (MNXR1298_i), EC 2.3.3.1, 2.3.3.3, 4.1.3.7
   H2O + acetyl-CoA(4-) + oxaloacetate <-> H(+) + CoA + citrate  (intracellular)
   Genes: gltA [YN1551_3088] or YN1551_RS12395 [YN1551_2580] or MetaCyc_GHVO_3188_MONOMER
   KEGG R00351

22. Acetyl-CoA:acetyl-CoA C-acetyltransferase (MNXR341_i), EC 2.3.1.16, 2.3.1.9
   CoA + acetoacetyl-CoA(4-) <-> 2 acetyl-CoA(4-)  (intracellular)
   Genes: YN1551_RS01555 [YN1551_0321] or YN1551_RS09080 [YN1551_1856] or YN1551_RS09085 [YN1551_1857] or YN1551_RS09915 [YN1551_2034] or YN1551_RS13310 [YN1551_2779] or YN1551_RS13890 [YN1551_2896] or YN1551_RS14620 [YN1551_3050]
   KEGG R00238

23. (R)-Methylmalonyl-CoA CoA-carbonylmutase (MNXR3604_i), EC 5.4.99.2
   succinyl-CoA(5-) <-> (R)-methylmalonyl-CoA(5-)  (intracellular)
   Genes: YN1551_RS00370 [YN1551_0076] or YN1551_RS13525 [YN1551_2822]
   KEGG R00833

24. Methylmalonyl-CoA epimerase (MNXR3601_i), EC 5.1.99.1
   (R)-methylmalonyl-CoA(5-) <-> (S)-methylmalonyl-CoA(5-)  (intracellular)
   Genes: mce [YN1551_2823]
   KEGG R02765

25. Propanoyl-CoA:carbon-dioxide ligase (ADP-forming) (MNXR4384_i), EC 6.4.1.3
   H(+) + (S)-methylmalonyl-CoA(5-) + ADP + phosphate <-> ATP + bicarbonate + propionyl-CoA(4-)  (intracellular)
   Genes: YN1551_RS13710 [YN1551_2860] or YN1551_RS13715 [YN1551_2861] or YN1551_RS13720 [YN1551_2862]
   KEGG R01859

26. (2S)-ethylmalonyl-CoA epimerase (MNXR61288_i), EC 5.1.99.1
   (2S)-ethylmalonyl-CoA <-> (S)-ethylmalonyl-CoA  (intracellular)
   Genes: mce [YN1551_2823]
   KEGG R09979

27. (3R)-3-Hydroxybutanoyl-CoA hydro-lyase (MNXR154_i), EC 1.1.1.36, 4.2.1.55
   H2O + crotonoyl-CoA(4-) <-> (R)-3-hydroxybutanoyl-CoA(4-)  (intracellular)
   KEGG R03027

Genes: acnA, MetaCyc_GHVO_1799_MONOMER, gltA, YN1551_RS12395, MetaCyc_GHVO_3188_MONOMER, YN1551_RS14835, MetaCyc_GHVO_1293_MONOMER, YN1551_RS01555, YN1551_RS09080, YN1551_RS09085, YN1551_RS09915, YN1551_RS13310, YN1551_RS13890, YN1551_RS14620, glnA, YN1551_RS13605, YN1551_RS14945, MetaCyc_GHVO_1109_MONOMER, MetaCyc_GHVO_2938_MONOMER, MetaCyc_GHVO_3217_MONOMER, glyA, gcvT, MetaCyc_GHVO_1294_MONOMER, YN1551_RS00370, YN1551_RS13525, mce, YN1551_RS13710, YN1551_RS13715, YN1551_RS13720, YN1551_RS11385, MetaCyc_GHVO_2430_MONOMER, aceA, YN1551_RS02765, YN1551_RS02770, fdhF, MetaCyc_GHVO_295_MONOMER, MetaCyc_GHVO_1726_MONOMER, gcvH, MetaCyc_GHVO_1619_MONOMER, YN1551_RS12520, MetaCyc_GHVO_1407_MONOMER, MetaCyc_GHVO_269_MONOMER